1311573.5 (emmamglass/PATHGENN): Valine, leucine and isoleucine biosynthesis
Organism: Helicobacter pylori UM032
7 reactions and 1 gene.
The model file names no subsystems; reactions are grouped by the subsystem or pathway that their identifiers have in BiGG, VMH, KEGG or MetaCyc, so a group may be only a fragment of its pathway.
Identifiers like hpyr:K747_10330 are KEGG genes, often of other species, which seem to stand in for this genome's matching genes.

- (2S)-2-hydroxy-2-methyl-3-oxobutanoate + NADPH + H+ ⇌ (2R)-2,3-dihydroxy-3-methylbutanoate + NADP in the cytosol. (R)-2,3-Dihydroxy-3-methylbutanoate:NADP+ oxidoreductase (isomerizing) (EC 1.1.1.86), encoded by hpyr:K747_10330.
- (2S)-2-hydroxy-2-methyl-3-oxobutanoate ⇌ 2-Oxo-3-hydroxyisovalerate in the cytosol. (S)-2-Acetolactate methylmutase (EC 1.1.1.86, 5.4.99.3), encoded by hpyr:K747_10330.
- NADP + 2,3-Dihydroxy-isovalerate ⇌ NADPH + H+ + 2-Oxo-3-hydroxyisovalerate in the cytosol. (R)-2,3-Dihydroxy-3-methylbutanoate:NADP+ oxidoreductase (EC 1.1.1.86), encoded by hpyr:K747_10330.
- 2,3-Dihydroxy-3-methylvalerate + NADP ⇌ NADPH + H+ + (R)-3-Hydroxy-3-methyl-2-oxopentanoate in the cytosol. (R)-2,3-Dihydroxy-3-methylpentanoate:NADP+ oxidoreductase (EC 1.1.1.86), encoded by hpyr:K747_10330.
- 2-Aceto-2-hydroxybutanoate ⇌ (R)-3-Hydroxy-3-methyl-2-oxopentanoate in the cytosol. (S)-2-Aceto-2-hydroxybutanoate:NADP+ oxidoreductase (isomerizing) (EC 1.1.1.86, 5.4.99.3), encoded by hpyr:K747_10330.
- Pyruvate + H+ + 2-Oxobutyrate ⇌ CO2 + 2-Aceto-2-hydroxybutanoate in the cytosol. Pyruvate:2-Oxobutanoate Acetaldehydetransferase (Decarboxylating) (EC 2.2.1.6), no gene assigned.
- 2,3-Dihydroxy-3-methylvalerate → H2O + 3MOP in the cytosol. (R)-2,3-Dihydroxy-3-methylpentanoate hydro-lyase (EC 4.2.1.9), no gene assigned.